EMBL GEMs Lactobacillus antri DSM 16041: Alternate Carbon Metabolism
Organism: Lactobacillus antri DSM 16041
65 reactions and 49 genes.
The model file names no subsystems; reactions are grouped by the subsystem or pathway that their identifiers have in BiGG, VMH, KEGG or MetaCyc, so a group may be only a fragment of its pathway.

1. S-Propane-1,2-diol facilitated transport (12PPDt)
   (S)-Propane-1,2-diol [extracellular space] ⇌ (S)-Propane-1,2-diol [cytosol]

2. 2hh24dd hydratase (2HH24DDH1)
   H2O + 2-Hydroxyhepta-2-4-dienedioate → 2,4-Dihydroxyhept-2-enedioate  (cytosol)
   Genes: WP_007124472.1

3. 2,4-dihydroxyhept-2-ene-1,7-dioic acid aldolase (DHEDAA), EC 4.1.2.52
   2,4-Dihydroxyhept-2-enedioate → Pyruvate + Succinic semialdehyde  (cytosol)

4. 3-(3-hydroxy-phenyl)propionate hydroxylase (3HPPPNH), EC 1.14.13.127
   3-(3-hydroxy-phenyl)propionate + H+ + NADH + O2 → 3-(2,3-Dihydroxyphenyl)propanoate + H2O + NAD+  (cytosol)

5. 2,3-dihydroxypheylpropionate 1,2-dioxygenase (HPPPNDO), EC 1.13.11.16
   3-(2,3-Dihydroxyphenyl)propanoate + O2 → H+ + 2-Hydroxy-6-oxonona-2,4-diene-1,9-dioate  (cytosol)

6. 2-hydroxy-6-ketonona-2,4-dienedioic acid hydrolase (HKNDDH), EC 3.7.1.14
   H2O + 2-Hydroxy-6-oxonona-2,4-diene-1,9-dioate → H+ + 2-Oxopent-4-enoate + Succinate  (cytosol)

7. 2-oxopent-4-enoate hydratase (OP4ENH), EC 4.2.1.80
   H2O + 2-Oxopent-4-enoate → 4-Hydroxy-2-oxopentanoate  (cytosol)
   Genes: WP_007123809.1

8. N-Acetylneuraminate lyase (ACNML), EC 4.1.3.3
   N-Acetylneuraminate → N-Acetyl-D-mannosamine + Pyruvate  (cytosol)
   Genes: WP_007124806.1

9. N-acetyl-D-mannosamine kinase (AMANK), EC 2.7.1.60
   N-Acetyl-D-mannosamine + ATP → N-Acetyl-D-mannosamine 6-phosphate + ADP + H+  (cytosol)
   Genes: WP_040458899.1

10. N-acetylmannosamine 6-phosphate epimerase (AMANAPEr), EC 5.1.3.9
   N-Acetyl-D-mannosamine 6-phosphate ⇌ N-Acetyl-D-glucosamine 6-phosphate  (cytosol)
   Genes: WP_040459056.1

11. N-acetylglucosamine-6-phosphate deacetylase (AGDC), EC 3.5.1.25
   N-Acetyl-D-glucosamine 6-phosphate + H2O → Acetate + D-Glucosamine 6-phosphate  (cytosol)
   Genes: WP_040459055.1

12. Glucosamine-6-phosphate deaminase (G6PDA), EC 3.5.99.6
   D-Glucosamine 6-phosphate + H2O → D-Fructose 6-phosphate + Ammonium  (cytosol)
   Genes: WP_007124801.1

13. D-fructose 6-phosphate phosphatase (F6PP)
   D-Fructose 6-phosphate + H2O → D-Fructose + Phosphate  (cytosol)
   Genes: WP_007123110.1

14. Hexokinase (D-fructose:ATP) (HEX7), EC 2.7.1.4
   ATP + D-Fructose → ADP + D-Fructose 6-phosphate + H+  (cytosol)
   Genes: WP_007123843.1 or WP_007124003.1

15. Mannose-6-phosphate isomerase (MAN6PI), EC 5.3.1.8
   D-Mannose 6-phosphate ⇌ D-Fructose 6-phosphate  (cytosol)

16. Xylose isomerase (XYLI2), EC 5.3.1.5
   D-Glucose ⇌ D-Fructose  (cytosol)
   Genes: WP_007123559.1

17. Adenosine hydrolase (ADNUC), EC 3.2.2.8
   Adenosine + H2O → Adenine + D-Ribose  (cytosol)
   Genes: WP_007123640.1

18. Ribokinase (RBK), EC 2.7.1.15
   ATP + D-Ribose → ADP + H+ + Alpha-D-Ribose 5-phosphate  (cytosol)
   Genes: WP_007123481.1

19. Phosphopentomutase (PPM), EC 5.4.2, 5.4.2.2, 5.4.2.7
   Alpha-D-Ribose 1-phosphate ⇌ Alpha-D-Ribose 5-phosphate  (cytosol)
   Genes: WP_007123630.1

20. Ribose 5-phosphate phosphatase (R5PP)
   H2O + Alpha-D-Ribose 5-phosphate → Phosphate + D-Ribose  (cytosol)
   Genes: WP_007123110.1

21. L-fucose isomerase (ARABDI), EC 5.3.1.3
   D Arabinose ⇌ D-Ribulose  (cytosol)
   Genes: WP_040459030.1

22. L-arabinose isomerase (ARAI), EC 5.3.1.4
   L-Arabinose ⇌ L-Ribulose  (cytosol)
   Genes: WP_007123496.1

23. L-ribulokinase (L-ribulose) (RBK_L1), EC 2.7.1.16
   ATP + L-Ribulose → ADP + H+ + L-Ribulose 5-phosphate  (cytosol)
   Genes: WP_007123500.1 or WP_040458844.1

24. L-ribulose-phosphate 4-epimerase (RBP4E), EC 5.1.3.4
   L-Ribulose 5-phosphate ⇌ D-Xylulose 5-phosphate  (cytosol)
   Genes: WP_007123499.1

25. Cytidine hydrolase (CYTDH), EC 3.2.2.8
   Cytidine + H2O → Cytosine + D-Ribose  (cytosol)
   Genes: WP_007123012.1 or WP_007123640.1 or WP_040458640.1 or WP_040458829.1

26. Deoxyribokinase (DRBK), EC 2.7.1.15
   ATP + Deoxyribose → 2-Deoxy-D-ribose 5-phosphate + ADP + H+  (cytosol)
   Genes: WP_007123481.1

27. Deoxyribose-phosphate aldolase (DRPA), EC 4.1.2.4
   2-Deoxy-D-ribose 5-phosphate → Acetaldehyde + Glyceraldehyde 3-phosphate  (cytosol)
   Genes: WP_007123631.1

28. Phosphopentomutase 2 (deoxyribose) (PPM2), EC 5.4.2.7
   2-Deoxy-D-ribose 1-phosphate ⇌ 2-Deoxy-D-ribose 5-phosphate  (cytosol)
   Genes: WP_007123630.1

29. Fatty acid oxidation (Butanoyl-CoA ) (FAO4)
   Butanoyl-CoA + FAD + H2O + NAD+ → Acetoacetyl-CoA + FADH2 + H+ + NADH  (cytosol)

30. Beta-fructofuranosidase (FFSD), EC 3.2.1.26
   H2O + Sucrose 6-phosphate → D-Fructose + D-Glucose 6-phosphate  (cytosol)
   Genes: WP_007124005.1

31. Phosphoglucomutase (PGMT), EC 5.4.2.5
   D-Glucose 1-phosphate ⇌ D-Glucose 6-phosphate  (cytosol)
   Genes: WP_007124352.1

32. Alpha,alpha-trehalose-phosphate synthase (UDP-forming) (TRE6PS), EC 2.4.1.15
   D-Glucose 6-phosphate + UDPglucose → H+ + Alpha,alpha'-Trehalose 6-phosphate + UDP  (cytosol)

33. Trehalose-6-phosphate hydrolase (TRE6PH), EC 3.2.1.93
   H2O + Alpha,alpha'-Trehalose 6-phosphate → D-Glucose 6-phosphate + D-Glucose  (cytosol)
   Genes: WP_007123202.1

34. A-galactosidase (melibiose) (GALS3), EC 3.2.1.22
   H2O + Melibiose → D-Galactose + D-Glucose  (cytosol)
   Genes: WP_007123548.1 or WP_007124827.1

35. Galactokinase (GALKr), EC 2.7.1.6
   ATP + D-Galactose ⇌ ADP + Alpha-D-Galactose 1-phosphate + H+  (cytosol)
   Genes: WP_040458813.1

36. UDPglucose--hexose-1-phosphate uridylyltransferase (UGLT), EC 2.7.7.12
   Alpha-D-Galactose 1-phosphate + UDPglucose ⇌ D-Glucose 1-phosphate + UDPgalactose  (cytosol)

37. UDPglucose 4-epimerase (UDPG4E), EC 5.1.3.2
   UDPglucose ⇌ UDPgalactose  (cytosol)
   Genes: WP_007124284.1

38. Gluconokinase (GNK), EC 2.7.1.12
   ATP + D-Gluconate → 6-Phospho-D-gluconate + ADP + H+  (cytosol)
   Genes: WP_007123208.1

39. 3-hydroxyadipyl-CoA dehydrogenase (NAD+) (HADPCOADH3), EC 1.1.1.35
   (3S)-3-Hydroxyadipyl-CoA + NAD+ ⇌ H+ + NADH + 3-Oxoadipyl-CoA  (cytosol)
   Genes: WP_007123505.1

40. Hydroxypyruvate reductase (NADH) (HPYRRx), EC 1.1.1.81
   H+ + Hydroxypyruvate + NADH → (R)-Glycerate + NAD+  (cytosol)
   Genes: WP_007123789.1

41. Ketoinositol reductase (INOSR)
   Myo-Inositol + NADP+ ⇌ H+ + NADPH + 2-Inosose  (cytosol)
   Genes: WP_007123226.1 or WP_007123231.1

42. B-galactosidase (LACZ), EC 3.2.1.23
   H2O + Lactose → D-Galactose + D-Glucose  (cytosol)
   Genes: WP_007124390.1 or WP_040458726.1

43. Lactaldehyde dehydrogenase (LCADi), EC 1.2.1.22
   H2O + L-Lactaldehyde + NAD+ → 2 H+ + L-Lactate + NADH  (cytosol)
   Genes: WP_040458790.1

44. Maltodextrin glucosidase (maltoheptaose) (MLTG5), EC 3.2.1.20
   H2O + Maltoheptaose → D-Glucose + Maltohexaose  (cytosol)
   Genes: WP_007123202.1 or WP_007123548.1

45. Maltodextrin glucosidase (maltohexaose) (MLTG4), EC 3.2.1.20
   H2O + Maltohexaose → D-Glucose + Maltopentaose  (cytosol)
   Genes: WP_007123202.1 or WP_007123548.1

46. Maltodextrin glucosidase (maltopentaose) (MLTG3), EC 3.2.1.74
   H2O + Maltopentaose → D-Glucose + Maltotetraose  (cytosol)
   Genes: WP_007123202.1 or WP_007123548.1

47. Maltodextrin glucosidase (maltotetraose) (MLTG2)
   H2O + Maltotetraose → D-Glucose + Maltotriose  (cytosol)
   Genes: WP_007123202.1 or WP_007123548.1

48. Maltodextrin glucosidase (maltotriose) (MLTG1), EC 3.2.1.20
   H2O + Maltotriose → D-Glucose + Maltose  (cytosol)
   Genes: WP_007123202.1 or WP_007123548.1

49. Methylmalonyl-CoA mutase (MMM2), EC 5.4.99.2
   Succinyl-CoA → (R)-Methylmalonyl-CoA  (cytosol)
   Genes: WP_007124808.1

50. Methylmalonyl-CoA epimerase (MME), EC 5.1.99.1
   (R)-Methylmalonyl-CoA ⇌ (S)-Methylmalonyl-CoA  (cytosol)

51. Phosphoglycolate phosphatase (PGLYCP), EC 3.1.3.18
   2-Phosphoglycolate + H2O → Glycolate + Phosphate  (cytosol)
   Genes: WP_007123947.1

52. Phosphomannomutase (PMANM), EC 5.4.2.8
   D-Mannose 1-phosphate ⇌ D-Mannose 6-phosphate  (cytosol)
   Genes: WP_007124312.1

53. Mannose 6-phosphate phosphatase (MN6PP)
   H2O + D-Mannose 6-phosphate → D-Mannose + Phosphate  (cytosol)
   Genes: WP_007123110.1 or WP_007124754.1

54. Hexokinase (D-mannose:ATP) (HEX4), EC 2.7.1.7
   ATP + D-Mannose → ADP + H+ + D-Mannose 6-phosphate  (cytosol)
   Genes: WP_007124003.1

55. Sucrose hydrolyzing enzyme (SUCR), EC 3.2.1.48
   H2O + Sucrose → D-Fructose + D-Glucose  (cytosol)
   Genes: WP_007123202.1 or WP_007124005.1

56. L(+)-tartrate dehydratase (TARTD), EC 4.2.1.32
   L-tartrate → H2O + Oxaloacetate  (cytosol)
   Genes: WP_007124061.1 and WP_040458854.1

57. Uridine hydrolase (URIH), EC 3.2.2.3
   H2O + Uridine → D-Ribose + Uracil  (cytosol)
   Genes: WP_007123012.1 or WP_007123640.1 or WP_040458640.1 or WP_040458829.1

58. Xylose isomerase (XYLI1), EC 5.3.1.5
   D-Xylose ⇌ D-Xylulose  (cytosol)
   Genes: WP_007123559.1

59. Xylulokinase (XYLK), EC 2.7.1.17
   ATP + D-Xylulose → ADP + H+ + D-Xylulose 5-phosphate  (cytosol)
   Genes: WP_007123558.1

60. Acetate-CoA ligase (ADP-forming) (ACCOAL), EC 6.2.1.13
   ATP + CoA + Propionate (n-C3:0) → ADP + Phosphate + Propanoyl-CoA  (cytosol)

61. Phosphate acetyltransferase (PTA2), EC 2.3.1.8
   Phosphate + Propanoyl-CoA → CoA + Propanoyl phosphate  (cytosol)
   Genes: WP_007124342.1

62. Propionate kinase (PPAKr), EC 2.7.2.15
   ADP + Propanoyl phosphate ⇌ ATP + Propionate (n-C3:0)  (cytosol)
   Genes: WP_007124751.1

63. Glycerol-3-phosphate dehydrogenase (NADP) (G3PD2), EC 1.1.1.94
   Glycerol 3-phosphate + NADP+ ⇌ Dihydroxyacetone phosphate + H+ + NADPH  (cytosol)
   Genes: WP_040458900.1

64. Glycerol-3-phosphatase (G3PT), EC 3.1.3.21
   Glycerol 3-phosphate + H2O → Glycerol + Phosphate  (cytosol)
   Genes: WP_007123110.1

65. Glycerol kinase (GLYK), EC 2.7.1.30
   ATP + Glycerol → ADP + Glycerol 3-phosphate + H+  (cytosol)
   Genes: WP_040458622.1

Genes: WP_007124472.1, WP_007124806.1, WP_007123640.1, WP_040459055.1, WP_040459056.1, WP_040458899.1, WP_040459030.1, WP_007123496.1, WP_007123012.1, WP_040458640.1, WP_040458829.1, WP_007123481.1, WP_007123631.1, WP_007123110.1, WP_007124005.1, WP_040458900.1, WP_007124801.1, WP_040458813.1, WP_007123548.1, WP_007124827.1, WP_040458622.1, WP_007123208.1, WP_007123505.1, WP_007124003.1, WP_007123843.1, WP_007123789.1, WP_007123226.1, WP_007123231.1, WP_007124390.1, WP_040458726.1, WP_040458790.1, WP_007123202.1, WP_007124808.1, WP_007124754.1, WP_007123809.1, WP_007123947.1, WP_007124352.1, WP_007124312.1, WP_007124751.1, WP_007123630.1, WP_007124342.1, WP_007123500.1, WP_040458844.1, WP_007123499.1, WP_007124061.1, WP_040458854.1, WP_007124284.1, WP_007123559.1, WP_007123558.1